KBase model GCF_000026605.1: Thiamine metabolism
Organism: Streptococcus equi subsp. zooepidemicus
5 reactions and 1 gene.
The model file names no subsystems; reactions are grouped by the subsystem or pathway that their identifiers have in BiGG, VMH, KEGG or MetaCyc, so a group may be only a fragment of its pathway.

- ATP + Thiamin ⇌ AMP + TPP + H+ in the cytosol. ATP:thiamine diphosphotransferase (EC 2.7.6.2), encoded by SZO_RS08855. KEGG R00619.
- Pyruvate + H+ + Glyceraldehyde3-phosphate → CO2 + 1-deoxy-D-xylulose5-phosphate in the cytosol. 1-Deoxy-D-xylulose-5-phosphate pyruvate-lyase (carboxylating) (EC 2.2.1.7), no gene assigned. KEGG R05636.
- ATP + H+ + 4-Amino-5-phosphomethyl-2-methylpyrimidine → ADP + 4-Amino-2-methyl-5-diphosphomethylpyrimidine in the cytosol. ATP:4-amino-2-methyl-5-phosphomethylpyrimidine phosphotransferase (EC 2.7.4.7), no gene assigned. KEGG R04509.
- 4-Methyl-5--2-phosphoethyl-thiazole + 4-Amino-2-methyl-5-diphosphomethylpyrimidine → PPi + Thiamine phosphate in the cytosol. 2-methyl-4-amino-5-hydroxymethylpyrimidine-diphosphate:4-methyl-5-(2-phosphoethyl)-thiazole 2-methyl-4-aminopyridine-5-methenyltransferase (EC 2.5.1.3), no gene assigned. KEGG R03223.
- ATP + H+ + Thiamine phosphate → ADP + TPP in the cytosol. ATP:thiamin-phosphate phosphotransferase (EC 2.7.4.16), no gene assigned. KEGG R00617.